One subsystem of AGORA2 Streptococcus agalactiae str Gottschalk 13227, a genome-scale metabolic model of Streptococcus agalactiae str Gottschalk 13227, version 2.01: 19 reactions and 24 genes.

1. D-Arabinonate hydro-lyase
   D-Arabinonate ⇌ 2-Dehydro-3-deoxy-D-xylonate + H2O  (cytosol)
   Genes: WP_001270881.1

2. L-arabinitol:NADP oxidoreductase, EC 1.1.1.21
   L-arabinitol + NADP+ ⇌ L-arabinose + H+ + NADPH  (cytosol)
   Genes: SAG0210_RS111590

3. L-arabinose isomerase, EC 5.3.1.4
   L-arabinose ⇌ L-Ribulose  (cytosol)
   Genes: SAG0210_RS112360 or SAG0210_RS112530 or WP_001294263.1

4. 2-deoxy-D-gluconate 3-dehydrogenase
   2-Deoxy-D-gluconate + NAD+ ⇌ 3-Dehydro-2-deoxy-D-gluconate + H+ + NADH  (cytosol)
   Genes: SAG0210_RS115860

5. D-Gluconate:NAD+ 5-oxidoreductase
   D-gluconate + NAD+ ⇌ 5-Dehydro-D-gluconate + H+ + NADH  (cytosol)
   Genes: dhuD [WP_000139173.1]

6. D-Galactono-1,4-lactone hydroxyacylhydrolase
   gamma-D-Galactonolactone + H2O ⇌ D-Galactonate + H+  (cytosol)
   Genes: WP_000240202.1

7. ATP:D-galacturonate 1-phosphotransferase
   ATP + D-Galacturonate ⇌ ADP + D-Galacturonate 1-phosphate  (cytosol)
   Genes: udk [WP_001227823.1]

8. glucuronate isomerase (D-glucuronate), EC 5.3.1.12
   D-glucuronate ⇌ D-Fructuronate  (cytosol)
   Genes: SAG0210_RS117985 or WP_000143790.1

9. Mannonate oxidoreductase, EC 1.1.1.57
   D-Mannonate + NAD+ ⇌ D-Fructuronate + H+ + NADH  (cytosol)
   Genes: SAG0210_RS117995

10. glucuronate isomerase (D-galacturonate), EC 5.3.1.12
   D-Galacturonate ⇌ D-Tagaturonate  (cytosol)
   Genes: SAG0210_RS117985 or WP_000143790.1

11. D-mannonate hydrolyase, EC 4.2.1.8
   D-Mannonate → 2-Dehydro-3-deoxy-D-gluconate + H2O  (cytosol)
   Genes: WP_000426044.1 or SAG0210_RS117990

12. 2-dehydro-3-deoxygluconokinase, EC 2.7.1.178, 2.7.1.45
   2-Dehydro-3-deoxy-D-gluconate + ATP → 2-Dehydro-3-deoxy-D-gluconate 6-phosphate + ADP + H+  (cytosol)
   Genes: (SAG0210_RS117965 or SAG0210_RS115850) or SAG0210_RS118650

13. 2-deoxy-D-gluconate 3-dehydrogenase
   2-Dehydro-3-deoxy-D-gluconate + NAD+ ⇌ 2,5-Diketo-3-deoxy-D-gluconate + H+ + NADH  (cytosol)
   Genes: SAG0210_RS115860

14. L-ribulose-5-phosphate 3-epimerase, EC 5.1.3.22, 5.-.-.-
   L-Ribulose 5-phosphate ⇌ L-Xylulose 5-phosphate  (cytosol)
   Genes: 1105238.3.1125_38.peg

15. L-ribulose-phosphate 4-epimerase, EC 5.1.3.4
   L-Ribulose 5-phosphate ⇌ D-xylulose 5-phosphate(2-)  (cytosol)
   Genes: SAG0210_RS116070 or WP_001129979.1

16. Rhamnulose-1-phosphate aldolase (xylulose-1-phosphate), EC 4.1.2.19
   L-Xylulose 1-phosphate → Dihydroxyacetone phosphate + glycolaldehyde  (cytosol)
   Genes: SAG0210_RS116125

17. UDP galactose:undecaprenyl-phosphate galactose phosphotransferase
   Undecaprenyl phosphate + UDP-D-galactose(2-) ⇌ alpha-D-Galactosyl-diphosphoundecaprenol + UMP  (cytosol)
   Genes: SAG0210_RS120210

18. UDP-glucose 4,6-hydro-lyase (UDP-4-dehydro-6-deoxy-D-glucose-forming)
   UDPglucose ⇌ H2O + UDP-4-dehydro-6-deoxy-D-glucose  (cytosol)
   Genes: WP_000426044.1 or SAG0210_RS117990

19. xylose isomerase, EC 5.3.1.5
   aldehydo-D-xylose ⇌ D-xylulose  (cytosol)
   Genes: QOR44_RS02235 [WP_000148892.1] or SAG0210_RS114655

Genes: WP_001270881.1, SAG0210_RS111590, SAG0210_RS112360, SAG0210_RS112530, WP_001294263.1, SAG0210_RS117965, SAG0210_RS115850, SAG0210_RS118650, SAG0210_RS115860, dhuD, WP_000240202.1, udk, SAG0210_RS117985, WP_000143790.1, SAG0210_RS117995, WP_000426044.1, SAG0210_RS117990, 1105238.3.1125_38.peg, SAG0210_RS116070, WP_001129979.1, SAG0210_RS116125, SAG0210_RS120210, QOR44_RS02235, SAG0210_RS114655

Subsystem: Pentose and glucuronate interconversions